AGORA2 Clostridium botulinum C str Eklund: Bile acid metabolism
Organism: Clostridium botulinum C str Eklund
4 reactions and 14 genes.

1. 7alpha,12alpha-dihydroxy-3-oxochol-4-enoate hydro-lyase
   7alpha,12alpha-Dihydroxy-3-oxochol-4-enoate <-> Water + 12alpha-Hydroxy-3-oxochola-4,6-dienoate  (cytosol)
   Genes: WP_003364084.1

2. Glycodeoxycholate hydrolysis by bile salt hydrolase (EC 3.5.1.24)
   Glycodeoxycholic Acid + Water -> deoxycholic acid + Glycine + proton  (extracellular space)
   Genes: CBC_RS02225 or WP_043989137.1 or CBC_RS14230 or CBC_RS11900 or CBC_RS14315 or WP_003368257.1 or CBC_RS04670 or WP_052112978.1 or CBC_RS13230 or WP_003366545.1 or CBC_RS03205

3. rxn03289
   3alpha,7alpha,12alpha,24-Tetrahydroxy-5beta-cholestanoyl-CoA + Nicotinamide adenine dinucleotide <-> 3alpha,7alpha,12alpha-trihydroxy-24-oxo-5beta-cholestan-26-oyl-CoA(4-) + proton + Nicotinamide adenine dinucleotide - reduced  (cytosol)
   Genes: CBC_RS03295 or CBC_RS02465

4. Taurodeoxycholate hydrolysis by bile salt hydrolase (EC 3.5.1.24)
   Water + Taurodeoxycholic acid -> deoxycholic acid + Taurine  (extracellular space)
   Genes: WP_052112978.1 or CBC_RS13230 or WP_003366545.1 or CBC_RS03205 or CBC_RS02225 or WP_043989137.1 or CBC_RS14230 or CBC_RS11900 or CBC_RS04670 or WP_003368257.1 or CBC_RS14315

Genes: WP_003364084.1, CBC_RS02225, WP_043989137.1, CBC_RS14230, CBC_RS11900, CBC_RS14315, WP_003368257.1, CBC_RS04670, WP_052112978.1, CBC_RS13230, WP_003366545.1, CBC_RS03205, CBC_RS03295, CBC_RS02465